Stickland Reaction in an organism or community that the file does not name
Subsystem of GCF_023008265.1 (pascalaldo/bigg_models_data), a genome-scale metabolic model of an organism or community that the file does not name. It holds 3 reactions and 3 genes.
The model file names no subsystems; reactions are grouped by the subsystem or pathway that their identifiers have in BiGG, VMH, KEGG or MetaCyc, so a group may be only a fragment of its pathway.

- 2-Oxoglutarate + D-Alanine ⇌ D-Glutamate + Pyruvate in the cytosol. D-alanine transaminase (EC 2.6.1.21), encoded by CLOINNGCF_023008265_03840 or CLOINNGCF_023008265_03915.
- (S)-3-Methyl-2-oxopentanoate + CoA + 4 H+ + NAD+ → CO2 + 2-methylbutanoyl-CoA + NADH in the cytosol. OIVD2E, no gene assigned.
- Glycine betaine + Phosphate + Reduced thioredoxin + H+ → Acetyl phosphate + H2O + Trimethylamine + Oxidized thioredoxin in the cytosol. SR5, encoded by CLOINNGCF_023008265_20985.